bin1 (pavan-kumar-s/community_modelling): L-methionine biosynthesis II (plants)
Organism: an organism or community that the file does not name
19 reactions and 11 genes.

reaction | equation | compartment | EC | gene rule | PMID
rxn01300_c0: ATP:L-homoserine O-phosphotransferase | ATP + L-Homoserine → H+ + ADP + O-Phospho-L-homoserine | cytosol | 2.7.1.39 | NODE_5_125135_126061 | -
rxn15500_c0: O-phosphorylhomoserine:selenocysteine Se-(3-amino-3-carboxypropyl)transferase | O-Phospho-L-homoserine + Selenocysteine → Phosphate + Selenocystathionine | cytosol | 2.5.1.48 | NODE_1_1157031_1158164 or NODE_35_25055_23901 | -
rxn03379_c0: Selenocystathionine L-homocysteine-lyase (deaminating) | H2O + Selenocystathionine → Pyruvate + NH3 + Selenohomocysteine | cytosol | 4.4.1.13, 4.4.1.6, 4.4.1.8 | NODE_1_1322808_1323977 or NODE_1_1155642_1157003 or NODE_1_1157031_1158164 or NODE_1_1480592_1482124 or NODE_2_492049_493233 or NODE_35_25055_23901 | -
rxn01735_c0: L-Cystine L-Cysteine-lyase (deaminating) | H2O + L-Cystine ⇌ Pyruvate + NH3 + Thiocysteine | cytosol | 4.4.1.13, 4.4.1.6, 4.4.1.8 | NODE_1_1322808_1323977 or NODE_1_1155642_1157003 or NODE_1_1157031_1158164 or NODE_1_1480592_1482124 or NODE_2_492049_493233 or NODE_35_25055_23901 or NODE_3_203391_202396 | -
rxn16206_c0: 5-methyltetrahydropteroyltri-L-glutamate:L-selenohomocysteine Se-methyltransferase | 5-Methyltetrahydropteroyltri-L-glutamate + Selenohomocysteine ⇌ Tetrahydropteroyltri-L-glutamate + Selenomethionine | cytosol | 2.1.1.14 | NODE_32_64595_66850 or NODE_43_22033_19778 or NODE_7_7808_11362 | -
rxn03382_c0: O-Acetylhomoserine succinate-lyase (adding cysteine) | Selenocysteine + O-Acetylhomoserine ⇌ H+ + Acetate + Selenocystathionine | cytosol | 2.5.1.48 | NODE_1_1157031_1158164 or NODE_35_25055_23901 | -
rxn02302_c0: O-Acetyl-L-homoserine succinate-lyase (adding cysteine) | L-Cysteine + O-Acetyl-L-homoserine ⇌ H+ + Acetate + Cystathionine | cytosol | 2.5.1.48 | NODE_1_1157031_1158164 or NODE_35_25055_23901 | -
rxn00950_c0: Cystathionine L-homocysteine-lyase (deaminating) | H2O + Cystathionine → Pyruvate + NH3 + Homocysteine | cytosol | 4.4.1.13, 4.4.1.6, 4.4.1.8 | NODE_1_1322808_1323977 or NODE_1_1155642_1157003 or NODE_1_1157031_1158164 or NODE_1_1480592_1482124 or NODE_2_492049_493233 or NODE_35_25055_23901 | -
rxn03052_c0: 5-Methyltetrahydropteroyltri-L-glutamate:L-homocysteine S-methyltransferase | Homocysteine + 5-Methyltetrahydropteroyltri-L-glutamate → L-Methionine + Tetrahydropteroyltri-L-glutamate | cytosol | 2.1.1.14 | NODE_32_64595_66850 or NODE_43_22033_19778 | -
rxn05957_c0: O4-succinyl-L-homoserine:hydrogen sulfide S-(3-amino-3-carboxypropyl)transferase | H2S + O-Succinyl-L-homoserine ⇌ Succinate + Homocysteine | cytosol | 2.5.1.48 | NODE_1_1157031_1158164 or NODE_35_25055_23901 | -
rxn01816_c0: O-Succinyl-L-homoserine succinate-lyase (adding cysteine) | H+ + Succinate + Cystathionine ⇌ L-Cysteine + O-Succinyl-L-homoserine | cytosol | 2.5.1.48 | NODE_1_1157031_1158164 or NODE_35_25055_23901 | -
rxn00566_c0: L-Cysteine hydrogen-sulfide-lyase (deaminating; pyruvate-forming) | H2O + L-Cysteine → H+ + Pyruvate + NH3 + H2S | cytosol | 4.4.1.13, 4.4.1.6, 4.4.1.8 | NODE_1_1322808_1323977 or NODE_1_1155642_1157003 or NODE_1_1157031_1158164 or NODE_1_1480592_1482124 or NODE_2_492049_493233 or NODE_35_25055_23901 or NODE_3_203391_202396 | -
rxn15395_c0: O-Succinyl-L-homoserine succinate-lyase (adding cysteine) | L-Cysteine + O-Succinyl-L-homoserine ⇌ H+ + Succinate + (2R)-2-azaniumyl-4-{[(2R)-2-azaniumyl-2-carboxylatoethyl]sulfanyl}butanoate | cytosol | 2.5.1.48 | NODE_1_1157031_1158164 or NODE_35_25055_23901 | -
rxn03383_c0: O4-succinyl-L-homoserine:L-selenocysteine Se-(3-amino-3-carboxypropyl)transferase | Selenocysteine + O-Succinylhomoserine ⇌ H+ + Succinate + Selenocystathionine | cytosol | 2.5.1.48 | NODE_1_1157031_1158164 or NODE_35_25055_23901 | -
rxn06820_c0: O-phosphorylhomoserine:selenocysteine Se-(3-amino-3-carboxypropyl)transferase | Selenocysteine + O-Phosphorylhomoserine ⇌ Phosphate + H+ + Selenocystathionine | cytosol | 2.5.1.48 | NODE_1_1157031_1158164 or NODE_35_25055_23901 | -
rxn15166_c0: L-cystathionine L-homocysteine-lyase (deaminating; pyruvate-forming) | H2O + (2R)-2-azaniumyl-4-{[(2R)-2-azaniumyl-2-carboxylatoethyl]sulfanyl}butanoate → Pyruvate + NH3 + Homocysteine | cytosol | 4.4.1.13, 4.4.1.6, 4.4.1.8 | NODE_1_1322808_1323977 or NODE_1_1155642_1157003 or NODE_1_1157031_1158164 or NODE_1_1480592_1482124 or NODE_2_492049_493233 or NODE_35_25055_23901 | -
rxn09948_c0: O-succinylhomoserine lyase (methanethiol) | MTTL + O-Succinyl-L-homoserine → H+ + L-Methionine + Succinate | cytosol | 2.5.1.48 | NODE_1_1157031_1158164 or NODE_35_25055_23901 | -
rxn06282_c0: S-Alkyl-L-cysteine alkylthiol-lyase (deaminating) | H2O + H+ + S-Alkyl-L-cysteine → Pyruvate + NH3 + Alkyl thiol | cytosol | 4.4.1.13, 4.4.1.6, 4.4.1.8 | NODE_1_1322808_1323977 or NODE_1_1155642_1157003 or NODE_1_1157031_1158164 or NODE_1_1480592_1482124 or NODE_2_492049_493233 or NODE_35_25055_23901 | -
rxn06404_c0: RS-CH2-CH(NH3+)COO- thiol-lyase (deaminating) | H2O + H+ + S-Aryl-L-cysteine → Pyruvate + NH3 + RSH | cytosol | 4.4.1.13, 4.4.1.6, 4.4.1.8 | NODE_1_1322808_1323977 or NODE_1_1155642_1157003 or NODE_1_1157031_1158164 or NODE_1_1480592_1482124 or NODE_2_492049_493233 or NODE_35_25055_23901 | -

Genes: NODE_1_1322808_1323977, NODE_1_1155642_1157003, NODE_1_1157031_1158164, NODE_1_1480592_1482124, NODE_2_492049_493233, NODE_35_25055_23901, NODE_3_203391_202396, NODE_5_125135_126061, NODE_32_64595_66850, NODE_43_22033_19778, NODE_7_7808_11362